Efferocytosis - Labrenzia sp. VG12
KEGG pathway labr04148
Organism: Labrenzia sp. VG12 (Prokaryotes > Bacteria > Alphaproteobacteria > Labrenzia)
The steps and any description are KEGG's general ones. This genome's genes are matched to them by orthology.
Class: Cellular Processes > Transport and catabolism

[Genes]
rocF (CHH27_19715): arginase [K01476; EC 3.5.3.1]
CHH27_09080: ornithine decarboxylase [K01581; EC 4.1.1.17]
CHH27_11585: ornithine decarboxylase [K01581; EC 4.1.1.17]
petA (CHH27_13000): ubiquinol-cytochrome c reductase iron-sulfur subunit [K00411; EC 7.1.1.8]
